Pathway: Pyruvate metabolism - Moraxella sp. K02
KEGG pathway mork00620
Organism: Moraxella sp. K02 (Prokaryotes > Bacteria > other Gammaproteobacteria > Moraxella)
Genes are placed on KEGG's reference pathway by orthology. The organism may not use every step.
Only part of this genome's gene assignments is listed here.
Class: Metabolism > Carbohydrate metabolism

[C4-dicarboxylic acid cycle, NADP - malic enzyme type (module M00172, partly present)]
(1) Phosphoenolpyruvate => Oxaloacetate. Orthophosphate + Oxaloacetate <=> H2O + Phosphoenolpyruvate + CO2 (R00345, EC 4.1.1.31). Catalysed by phosphoenolpyruvate carboxylase: ppc (MOXK02_08940).
(2) Oxaloacetate <=> (S)-Malate. Reaction R00343.
(3) (S)-Malate <=> Pyruvate + CO2. (S)-Malate + NADP+ <=> Pyruvate + CO2 + NADPH + H+ (R00216, EC 1.1.1.40). Catalysed by malate dehydrogenase (oxaloacetate-decarboxylating)(NADP+): MOXK02_09980.
(4) Pyruvate <=> Phosphoenolpyruvate. Reaction R00206.

[Further reactions]
* Pyruvate + Thiamin diphosphate => 2-(alpha-Hydroxyethyl)thiamine diphosphate. Pyruvate + Thiamin diphosphate <=> 2-(alpha-Hydroxyethyl)thiamine diphosphate + CO2 (R00014, EC 1.2.4.1). Catalysed by pyruvate dehydrogenase E1 component: aceE (MOXK02_10650).
* 2-(alpha-Hydroxyethyl)thiamine diphosphate + Enzyme N6-(lipoyl)lysine <=> [Dihydrolipoyllysine-residue acetyltransferase] S-acetyldihydrolipoyllysine + Thiamin diphosphate (R03270, EC 1.2.4.1). Catalysed by pyruvate dehydrogenase E1 component: aceE.
* Enzyme N6-(dihydrolipoyl)lysine <=> Enzyme N6-(lipoyl)lysine. Enzyme N6-(dihydrolipoyl)lysine + NAD+ <=> Enzyme N6-(lipoyl)lysine + NADH + H+ (R07618, EC 1.8.1.4). Catalysed by dihydrolipoyl dehydrogenase: lpdA (MOXK02_19880).
* Acetyl-CoA <=> Acetyl phosphate. Acetyl-CoA + Orthophosphate <=> CoA + Acetyl phosphate (R00230, EC 2.3.1.8). Catalysed by phosphate acetyltransferase: MOXK02_04880; phosphate acetyltransferase: pta (MOXK02_15400).
* Acetyl-CoA => Acetoacetyl-CoA. 2 Acetyl-CoA <=> CoA + Acetoacetyl-CoA (R00238, EC 2.3.1.9). Catalysed by acetyl-CoA C-acetyltransferase: MOXK02_16740.
* Acetyl-CoA => Malonyl-CoA. ATP + Acetyl-CoA + HCO3- <=> ADP + Orthophosphate + Malonyl-CoA (R00742, EC 6.4.1.2). Catalysed by acetyl-CoA carboxylase, biotin carboxylase subunit: accC (MOXK02_09940); acetyl-CoA carboxylase carboxyl transferase subunit beta: accD (MOXK02_05130); acetyl-CoA carboxylase biotin carboxyl carrier protein: accB (MOXK02_09950).
* Acetyl-CoA => alpha-Isopropylmalate. alpha-Isopropylmalate + CoA <=> Acetyl-CoA + 3-Methyl-2-oxobutanoic acid + H2O (R01213, EC 2.3.3.13). Catalysed by 2-isopropylmalate synthase: leuA (MOXK02_08160).
* Pyruvate <=> (R)-Lactate. (R)-Lactate + Quinone <=> Pyruvate + Hydroquinone (R11591, EC 1.1.5.12). Catalysed by D-lactate dehydrogenase (quinone): dld (MOXK02_08110).
* (R)-Lactate <=> Pyruvate. (R)-Lactate + NAD+ <=> Pyruvate + NADH + H+ (R00704, EC 1.1.1.28). Catalysed by D-lactate dehydrogenase (quinone): dld.
* (S)-Malate <=> Fumarate. (S)-Malate <=> Fumarate + H2O (R01082, EC 4.2.1.2). Catalysed by fumarate hydratase, class II: fumC (MOXK02_20970).
* (S)-Lactate => Pyruvate. (S)-Lactate + 2 Ferricytochrome c <=> Pyruvate + 2 Ferrocytochrome c + 2 H+ (R00196, EC 1.1.2.3). Catalysed by L-lactate dehydrogenase (cytochrome): lldD (MOXK02_08050).
* Ethanol <=> Acetaldehyde. Ethanol + NAD+ <=> Acetaldehyde + NADH + H+ (R00754, EC 1.1.1.1). Catalysed by S-(hydroxymethyl)glutathione dehydrogenase / alcohol dehydrogenase: MOXK02_20450.
* (R)-S-Lactoylglutathione => (R)-Lactate. (R)-S-Lactoylglutathione + H2O <=> Glutathione + (R)-Lactate (R01736, EC 3.1.2.6). Catalysed by hydroxyacylglutathione hydrolase: gloB (MOXK02_13610).
* (R)-S-Lactoylglutathione <=> Methylglyoxal. (R)-S-Lactoylglutathione <=> Glutathione + Methylglyoxal (R02530, EC 4.4.1.5). Catalysed by lactoylglutathione lyase: gloA (MOXK02_14440).

[Modules complete in this genome]
* Phosphate acetyltransferase-acetate kinase pathway, acetyl-CoA => acetate (M00579)
